One subsystem of GCA_040096145.1 (dienerlab/2026_strain_course), a genome-scale metabolic model of an organism or community that the file does not name: 17 reactions and 6 genes.

1. ATP:2'-deoxy-5-hydroxymethylcytidine-5'-diphosphate phosphotransferase, EC 2.7.4.6
   ATP + 2'-Deoxy-5-hydroxymethylcytidine-5'-diphosphate <=> ADP + 2'-Deoxy-5-hydroxymethylcytidine-5'-triphosphate  (cytosol)
   Genes: JBBMFH010000006_1_91 or JBBMFH010000015_1_66
   KEGG R00139; MetaNetX MNXR106405

2. ATP:UDP phosphotransferase, EC 2.7.4.6
   ATP + UDP <=> ADP + UTP  (cytosol)
   Genes: JBBMFH010000006_1_91 or JBBMFH010000015_1_66
   KEGG R00156; MetaNetX MNXR101935

3. ATP:GDP phosphotransferase, EC 2.7.4.6
   ATP + GDP <=> ADP + GTP  (cytosol)
   Genes: JBBMFH010000006_1_91 or JBBMFH010000015_1_66
   KEGG R00330; MetaNetX MNXR96119

4. ATP:nucleoside-diphosphate phosphotransferase, EC 2.7.4.6
   ATP + NDP <=> ADP + NTP  (cytosol)
   Genes: JBBMFH010000006_1_91 or JBBMFH010000015_1_66
   KEGG R00331; MetaNetX MNXR106478

5. ATP:CDP phosphotransferase, EC 2.7.4.6
   ATP + CDP <=> ADP + CTP  (cytosol)
   Genes: JBBMFH010000006_1_91 or JBBMFH010000015_1_66
   KEGG R00570; MetaNetX MNXR101936

6. ATP:IDP phosphotransferase, EC 2.7.4.6
   ATP + IDP <=> ADP + ITP  (cytosol)
   Genes: JBBMFH010000006_1_91 or JBBMFH010000015_1_66
   KEGG R00722; MetaNetX MNXR101941

7. ATP:dTDP phosphotransferase, EC 2.7.4.6
   ATP + dTDP <=> ADP + TTP  (cytosol)
   Genes: JBBMFH010000006_1_91 or JBBMFH010000015_1_66
   KEGG R02093; MetaNetX MNXR101937

8. ATP:dIDP phosphotransferase, EC 2.7.4.6
   ATP + dIDP <=> ADP + dITP  (cytosol)
   Genes: JBBMFH010000006_1_91 or JBBMFH010000015_1_66
   KEGG R03530; MetaNetX MNXR101934

9. ATP:dADP phosphotransferase, EC 2.7.4.6
   ATP + dADP <=> ADP + dATP  (cytosol)
   Genes: JBBMFH010000006_1_91 or JBBMFH010000015_1_66
   KEGG R01137; MetaNetX MNXR101940

10. ATP:dGDP phosphotransferase, EC 2.7.4.6
   ATP + dGDP <=> ADP + dGTP  (cytosol)
   Genes: JBBMFH010000006_1_91 or JBBMFH010000015_1_66
   KEGG R01857; MetaNetX MNXR96118

11. ATP:dCDP phosphotransferase, EC 2.7.4.6
   ATP + dCDP <=> ADP + dCTP  (cytosol)
   Genes: JBBMFH010000006_1_91 or JBBMFH010000015_1_66
   KEGG R02326; MetaNetX MNXR101939

12. ATP:dUDP phosphotransferase, EC 2.7.4.6
   ATP + dUDP <=> ADP + dUTP  (cytosol)
   Genes: JBBMFH010000006_1_91 or JBBMFH010000015_1_66
   KEGG R02331; MetaNetX MNXR101938

13. 2'-Deoxyadenosine 5'-diphosphate:oxidized-thioredoxin 2'-oxidoreductase, EC 1.17.4.1
   ADP + trdrd => H2O + dADP + trdox  (cytosol)
   Genes: (JBBMFH010000001_1_290 or JBBMFH010000003_1_153) and (JBBMFH010000001_1_291 or JBBMFH010000003_1_152)
   KEGG R02017; MetaNetX MNXR104060

14. 2'-Deoxyribonucleoside diphosphate:oxidized-thioredoxin 2'-oxidoreductase, EC 1.17.4.1
   H2O + trdox + 2'-Deoxyribonucleoside diphosphate <=> trdrd + Ribonucleoside diphosphate  (cytosol)
   Genes: (JBBMFH010000001_1_290 or JBBMFH010000003_1_153) and (JBBMFH010000001_1_291 or JBBMFH010000003_1_152)
   KEGG R04294; MetaNetX MNXR108790

15. 2'-Deoxyguanosine 5'-diphosphate:oxidized-thioredoxin 2'-oxidoreductase, EC 1.17.4.1
   GDP + trdrd => H2O + dGDP + trdox  (cytosol)
   Genes: (JBBMFH010000001_1_290 or JBBMFH010000003_1_153) and (JBBMFH010000001_1_291 or JBBMFH010000003_1_152)
   KEGG R02019; MetaNetX MNXR104062

16. 2'-Deoxyuridine 5'-diphosphate:oxidized-thioredoxin 2'-oxidoreductase, EC 1.17.4.1
   UDP + trdrd => H2O + dUDP + trdox  (cytosol)
   Genes: (JBBMFH010000001_1_290 or JBBMFH010000003_1_153) and (JBBMFH010000001_1_291 or JBBMFH010000003_1_152)
   KEGG R02018; MetaNetX MNXR104066

17. 2'-Deoxycytidine diphosphate:oxidized-thioredoxin 2'-oxidoreductase, EC 1.17.4.1
   CDP + trdrd => H2O + dCDP + trdox  (cytosol)
   Genes: (JBBMFH010000001_1_290 or JBBMFH010000003_1_153) and (JBBMFH010000001_1_291 or JBBMFH010000003_1_152)
   KEGG R02024; MetaNetX MNXR104064

Subsystem: guanosine deoxyribonucleotides de novo biosynthesis I